Streptomycin biosynthesis in an organism or community that the file does not name
Subsystem of bin24.fa_assembly.RAST.mdl (vicru93/Community-scale-metabolic-modelling-in-AD), a genome-scale metabolic model of an organism or community that the file does not name. It holds 3 reactions and 8 genes.
The model file names no subsystems; reactions are grouped by the subsystem or pathway that their identifiers have in BiGG, VMH, KEGG or MetaCyc, so a group may be only a fragment of its pathway.

reaction | equation | compartment | EC | gene rule | PMID
1D-myo-Inositol 3-phosphate phosphohydrolase | H2O + Inositol 3-phosphate => Phosphate + L-Inositol | cytosol | 3.1.3.25 | bin24.fa_assembly.RAST.CDS.35 and bin24.fa_assembly.RAST.CDS.35_mRNA | -
myo-Inositol:NAD+ 2-oxidoreductase | NAD + L-Inositol <=> NADH + H+ + 2-Inosose | cytosol | 1.1.1.18 | bin24.fa_assembly.RAST.CDS.854 and bin24.fa_assembly.RAST.CDS.854_mRNA and bin24.fa_assembly.RAST.CDS.67_mRNA and bin24.fa_assembly.RAST.CDS.67 | -
ATP:D-glucose 6-phosphotransferase | ATP + D-Glucose <=> ADP + H+ + D-glucose-6-phosphate | cytosol | 2.7.1.1, 2.7.1.2 | bin24.fa_assembly.RAST.CDS.676_mRNA and bin24.fa_assembly.RAST.CDS.676 | -

Genes: bin24.fa_assembly.RAST.CDS.854, bin24.fa_assembly.RAST.CDS.854_mRNA, bin24.fa_assembly.RAST.CDS.67_mRNA, bin24.fa_assembly.RAST.CDS.67, bin24.fa_assembly.RAST.CDS.35, bin24.fa_assembly.RAST.CDS.35_mRNA, bin24.fa_assembly.RAST.CDS.676_mRNA, bin24.fa_assembly.RAST.CDS.676